One subsystem of Path2Models BMID000000141290, a genome-scale metabolic model of Ralstonia pickettii (strain 12D): 28 reactions and 66 genes.
The model assigns no subsystems; reactions are grouped by the KEGG pathway of their KEGG reaction, so a group may be only a fragment of its pathway. Arrows are two-way because the pipeline did not curate directions.

1. R02601, EC 4.2.1.-, 4.2.1.80
   H2O + 2-Hydroxy-2,4-pentadienoate ⇌ 4-hydroxy-2-oxopentanoate  (intracellular)
   Genes: Rpic12D_3544 or MetaCyc_GH9Y_3606_MONOMER
   KEGG R02601

2. 4-hydroxy-2-oxopentanoate pyruvate-lyase (acetaldehyde-forming), EC 4.1.3.39
   pyruvate + acetaldehyde ⇌ 4-hydroxy-2-oxopentanoate  (intracellular)
   Genes: Rpic12D_3541 or MetaCyc_GH9Y_3603_MONOMER
   KEGG R00750

3. L-Phenylalanine:2-oxoglutarate aminotransferase, EC 2.6.1.1, 2.6.1.24, 2.6.1.42, 2.6.1.5, 2.6.1.57, 2.6.1.58, 2.6.1.60, 2.6.1.7, 2.6.1.9
   2-oxoglutarate + L-phenylalanine ⇌ keto-phenylpyruvate + L-glutamate  (intracellular)
   Genes: Rpic12D_0940 or Rpic12D_0846 or Rpic12D_2881 or Rpic12D_3021 or MetaCyc_GH9Y_948_MONOMER
   KEGG R00694

4. Phenylpyruvate:oxygen oxidoreductase (hydroxylating,decarboxylating), EC 1.13.11.27
   CO(2) + (2-hydroxyphenyl)acetate ⇌ keto-phenylpyruvate + dioxygen  (intracellular)
   Genes: Rpic12D_3041 or Rpic12D_4410 or Rpic12D_4415 or MetaCyc_GH9Y_4473_MONOMER or MetaCyc_GH9Y_4478_MONOMER or MetaCyc_GH9Y_3100_MONOMER
   KEGG R01372

5. (2E)-3-(3-hydroxyphenyl)prop-2-enoate,NADH:oxygen oxidoreductase (2-hydroxylating), EC 1.14.13.127
   H(+) + NADH(2-) + 3-coumarate + dioxygen ⇌ 2,3-dihydroxy-trans-cinnamate + H2O + NAD(+)  (intracellular)
   Genes: Rpic12D_4661
   KEGG R06787

6. 3-(3-hydroxyphenyl)propanoate,NADH:oxygen oxidoreductase (2-hydroxylating), EC 1.14.13.127
   H2O + NAD(+) + 3-(2,3-dihydroxyphenyl)propanoate ⇌ H(+) + NADH(2-) + 3-(3-hydroxyphenyl)propanoate + dioxygen  (intracellular)
   Genes: Rpic12D_4661
   KEGG R06786

7. (S)-3-hydroxyacyl-CoA:NAD+ oxidoreductase, EC 1.1.1.157, 1.1.1.35
   H(+) + NADH(2-) + 3-oxoadipyl-CoA(5-) ⇌ 3-hydroxyadipyl-CoA + NAD(+)  (intracellular)
   Genes: Rpic12D_0096 or Rpic12D_1844 or Rpic12D_3852 or MetaCyc_GH9Y_1877_MONOMER
   KEGG R06941

8. (3S)-3-hydroxyacyl-CoA hydro-lyase, EC 4.2.1.17
   H2O + 2,3-didehydroadipoyl-CoA ⇌ 3-hydroxyadipyl-CoA  (intracellular)
   Genes: Rpic12D_0166 or Rpic12D_2749 or Rpic12D_3852
   KEGG R06942

9. acetaldehyde:NAD+ oxidoreductase (CoA-acetylating), EC 1.2.1.10
   H(+) + NADH(2-) + acetyl-CoA(4-) ⇌ CoA + acetaldehyde + NAD(+)  (intracellular)
   Genes: Rpic12D_3542 or MetaCyc_GH9Y_4772_MONOMER or MetaCyc_GH9Y_3604_MONOMER or MetaCyc_GH9Y_4523_MONOMER or MetaCyc_GH9Y_4648_MONOMER or MetaCyc_GH9Y_4703_MONOMER or MetaCyc_GH9Y_1045_MONOMER or MetaCyc_GH9Y_1425_MONOMER or MetaCyc_GH9Y_2035_MONOMER or MetaCyc_GH9Y_2142_MONOMER or MetaCyc_GH9Y_2200_MONOMER
   KEGG R00228

10. L-phenylalanine:NAD+ oxidoreductase (deaminating), EC 1.4.1.20, 1.4.1.9
   H2O + NAD(+) + L-phenylalanine ⇌ H(+) + NADH(2-) + NH4(+) + keto-phenylpyruvate  (intracellular)
   Genes: Rpic12D_0846 or Rpic12D_0940 or Rpic12D_2881 or Rpic12D_3021
   KEGG R00688

11. Phenylethylalcohol:NAD+ oxidoreductase, EC 1.1.1.1, 1.1.1.90
   H(+) + NADH(2-) + phenylacetaldehyde ⇌ 2-phenylethanol + NAD(+)  (intracellular)
   Genes: MetaCyc_GH9Y_1498_MONOMER
   KEGG R02611

12. Phenethylamine:oxygen oxidoreductase (deaminating), EC 1.4.3.21, 1.4.3.22, 1.4.3.4, 1.4.3.6
   H2O + dioxygen + phenylethylamine ⇌ NH4(+) + hydrogen peroxide + phenylacetaldehyde  (intracellular)
   Genes: Rpic12D_4441 or Rpic12D_4452 or MetaCyc_GH9Y_4504_MONOMER or MetaCyc_GH9Y_4515_MONOMER
   KEGG R02613

13. D-phenylalanine:acceptor oxidoreductase (deaminating), EC 1.4.99.1
   H2O + D-phenylalanine zwitterion + an oxidized electron acceptor ⇌ NH4(+) + keto-phenylpyruvate + AH2  (intracellular)
   Genes: Rpic12D_0398 or Rpic12D_0867 or Rpic12D_2074 or Rpic12D_3824 or Rpic12D_4417
   KEGG R01374

14. 2-phenylacetamide amidohydrolase, EC 3.5.1.4
   H(+) + H2O + 2-phenylacetamide ⇌ H(+) + NH4(+) + phenylacetate  (intracellular)
   Genes: Rpic12D_1453
   KEGG R02540

15. L-Phenylalanine:oxygen oxidoreductase (deaminating), EC 1.4.3.2
   H2O + dioxygen + L-phenylalanine ⇌ NH4(+) + keto-phenylpyruvate + hydrogen peroxide  (intracellular)
   Genes: Rpic12D_0846 or Rpic12D_0940 or Rpic12D_2881 or Rpic12D_3021
   KEGG R00689

16. D-Phenylalanine:2-oxoglutarate aminotransferase, EC 2.6.1.21
   2-oxoglutarate + D-phenylalanine zwitterion ⇌ keto-phenylpyruvate + D-glutamate  (intracellular)
   Genes: Rpic12D_4653
   KEGG R01582

17. L-phenylalanine:pyruvate aminotransferase, EC 2.6.1.58
   pyruvate + L-phenylalanine ⇌ keto-phenylpyruvate + L-alanine zwitterion  (intracellular)
   Genes: Rpic12D_0846 or Rpic12D_0940 or Rpic12D_2881 or Rpic12D_3021
   KEGG R00692

18. Phenylacetate:CoA ligase, EC 6.2.1.-, 6.2.1.30
   diphosphate(3-) + AMP + phenylacetyl-CoA(4-) ⇌ CoA + ATP + phenylacetate  (intracellular)
   Genes: Rpic12D_2752 or MetaCyc_GH9Y_2800_MONOMER
   KEGG R02539

19. R09840, EC 3.1.2.-
   H2O + phenylacetyl-CoA(4-) ⇌ H(+) + CoA + phenylacetate  (intracellular)
   Genes: Rpic12D_2751
   KEGG R09840

20. L-Phenylalanine,tetrahydrobiopterin:oxygen oxidoreductase (4-hydroxylating), EC 1.14.16.1
   5,6,7,8-tetrahydrobiopterin + dioxygen + L-phenylalanine ⇌ H2O + D-erythro-7,8-dihydrobiopterin + L-tyrosine zwitterion  (intracellular)
   Genes: Rpic12D_3225
   KEGG R01795

21. L-Phenylalanine:oxygen 2-oxidoreductase (decarboxylating), EC 1.11.1.21, 1.11.1.7
   dioxygen + L-phenylalanine ⇌ CO(2) + 2-phenylacetamide  (intracellular)
   Genes: Rpic12D_2510
   KEGG R00698

22. phenylacetyl-CoA:oxygen oxidoreductase (1,2-epoxidizing), EC 1.14.13.149
   H2O + 2-(1,2-epoxy-1,2-dihydrophenyl)acetyl-CoA + NADP(+) ⇌ H(+) + dioxygen + phenylacetyl-CoA(4-) + NADPH  (intracellular)
   Genes: Rpic12D_3491 or Rpic12D_3492 or Rpic12D_3493 or Rpic12D_3494 or Rpic12D_3495 or MetaCyc_GH9Y_3556_MONOMER
   KEGG R09838

23. N-Benzoylglycine amidohydrolase, EC 3.5.1.32
   benzoate + glycine ⇌ N-benzoylglycine + H2O  (intracellular)
   Genes: Rpic12D_1452 or Rpic12D_2374 or Rpic12D_2748 or MetaCyc_GH9Y_1474_MONOMER or MetaCyc_GH9Y_2415_MONOMER or MetaCyc_GH9Y_2790_MONOMER
   KEGG R01424

24. 2-(1,2-epoxy-1,2-dihydrophenyl)acetyl-CoA isomerase, EC 5.3.3.18
   oxepin-CoA ⇌ 2-(1,2-epoxy-1,2-dihydrophenyl)acetyl-CoA  (intracellular)
   Genes: Rpic12D_2750 or MetaCyc_GH9Y_2798_MONOMER
   KEGG R09837

25. Succinyl-CoA:acetyl-CoA C-acyltransferase, EC 2.3.1.-, 2.3.1.16, 2.3.1.174
   CoA + 3-oxoadipyl-CoA(5-) ⇌ acetyl-CoA(4-) + succinyl-CoA(5-)  (intracellular)
   Genes: Rpic12D_0365 or Rpic12D_2064
   KEGG R00829

26. R09839
   CoA + 3-oxo-5,6-dehydrosuberyl-CoA ⇌ acetyl-CoA(4-) + 2,3-didehydroadipoyl-CoA  (intracellular)
   Genes: Rpic12D_2750
   KEGG R09839

27. 2-oxepin-2(3H)-ylideneacetyl-CoA hydrolyase, EC 3.7.1.16
   H2O + oxepin-CoA ⇌ 3-oxo-5,6-dehydrosuberyl-CoA semialdehyde  (intracellular)
   KEGG R09836

28. 3-oxo-5,6-dehydrosuberyl-CoA semialdehyde:NADP+ oxidoreductase, EC 1.17.1.7
   H2O + 3-oxo-5,6-dehydrosuberyl-CoA semialdehyde + NADP(+) ⇌ 2 H(+) + 3-oxo-5,6-dehydrosuberyl-CoA + NADPH  (intracellular)
   KEGG R09820

Subsystem: Phenylalanine metabolism